One subsystem of mut-ms (babakml/FBA_perturbation), a genome-scale metabolic model of an organism or community that the file does not name: 3 reactions and 1 gene.
The model file names no subsystems; reactions are grouped by the subsystem or pathway that their identifiers have in BiGG, VMH, KEGG or MetaCyc, so a group may be only a fragment of its pathway.

1. acetyldiaminopimelate transaminase
   2-Oxoglutarate + H+ + N6 Acetyl LL 2 6 diaminoheptanedioate ⇌ L-Glutamate + N Acetyl L 2 amino 6 oxopimelate  (cytosol)
   Genes: EF1706

2. Aspartyl-tRNA synthetase
   L-Aspartate + TRNA Asn C10H17O10PR2 + ATP → Diphosphate + L-Aspartyl-tRNA(Asp) + H+ + AMP  (cytosol)
   Genes: unknown gene

3. phenylpyruvate oxidation (chemical)
   O2 + Phenylpyruvate → H+ + Benzaldehyde + Oxalate  (cytosol)
   Genes: unknown gene

Subsystem: Amino Acid Metabolism